One subsystem of Published model iAbaylyiV4, a genome-scale metabolic model of Acinetobacter baylyi ADP1: 2 reactions and 2 genes.
The model file names no subsystems; reactions are grouped by the subsystem or pathway that their identifiers have in BiGG, VMH, KEGG or MetaCyc, so a group may be only a fragment of its pathway.

1. adenosylmethionine--8-amino-7-oxononanoate aminotransferase
   8-amino-7-oxononanoate + s-adenosyl-l-methionine ⇌ 7,8-diaminononanoate + s-adenosyl-4-methylthio-2-oxobutanoate  (cytosol)
   Genes: bioA

2. dethiobiotin synthase
   atp + co2 + 7,8-diaminononanoate → adp + dethiobiotin + phosphate  (cytosol)
   Genes: bioD

Subsystem: biotin biosynthesis I